Pathway: Naphthalene degradation - Ralstonia solanacearum Po82
KEGG pathway rsn00626
Organism: Ralstonia solanacearum Po82 (Prokaryotes > Bacteria > Betaproteobacteria > Ralstonia)
Derived from the reference map by orthology, which does not show that the pathway is active here.
Class: Metabolism > Xenobiotics biodegradation and metabolism

Salicylate degradation, salicylate => gentisate (module M00638, complete in this genome)
(1) Salicylate => 2,5-Dihydroxybenzoate. Salicylate + NADH + Oxygen + H+ <=> 2,5-Dihydroxybenzoate + NAD+ + H2O (R07709, EC 1.14.13.172). Catalysed by naphthalene 1,2-dioxygenase ferredoxin component: RSPO_c02276; naphthalene 1,2-dioxygenase ferredoxin reductase component: RSPO_c02273; salicylate 5-hydroxylase large subunit: RSPO_c02274; salicylate 5-hydroxylase small subunit: nagH (RSPO_c02275). Alternatively: Salicylate + NADPH + Oxygen + H+ <=> 2,5-Dihydroxybenzoate + NADP+ + H2O (R07710, EC 1.14.13.172). Catalysed by naphthalene 1,2-dioxygenase ferredoxin component: RSPO_c02276; naphthalene 1,2-dioxygenase ferredoxin reductase component: RSPO_c02273; salicylate 5-hydroxylase large subunit: RSPO_c02274; salicylate 5-hydroxylase small subunit: nagH.

Further reactions
- Naphthalene => cis-1,2-Dihydronaphthalene-1,2-diol. Naphthalene + Oxygen + NADH + H+ <=> cis-1,2-Dihydronaphthalene-1,2-diol + NAD+ (R02968, EC 1.14.12.12). Catalysed by naphthalene 1,2-dioxygenase ferredoxin component: RSPO_c02276; naphthalene 1,2-dioxygenase ferredoxin reductase component: RSPO_c02273.
- 1-Methylnaphthalene => cis-1,2-Dihydroxy-1,2-dihydro-8-methylnaphthalene. 1-Methylnaphthalene + Oxygen + NADH + H+ <=> cis-1,2-Dihydroxy-1,2-dihydro-8-methylnaphthalene + NAD+ (R06909, EC 1.14.12.12). Catalysed by naphthalene 1,2-dioxygenase ferredoxin component: RSPO_c02276; naphthalene 1,2-dioxygenase ferredoxin reductase component: RSPO_c02273.
- 1-Hydroxymethylnaphthalene => 1-Naphthaldehyde. 1-Hydroxymethylnaphthalene + NAD+ <=> 1-Naphthaldehyde + NADH + H+ (R06917, EC 1.1.1.1). Catalysed by alcohol dehydrogenase: adhA (RSPO_m00275); S-(hydroxymethyl)glutathione dehydrogenase / alcohol dehydrogenase: adhC2 (RSPO_c02756); alcohol dehydrogenase, propanol-preferring: RSPO_c00351, RSPO_c01555.
- (2-Naphthyl)methanol => 2-Naphthaldehyde. (2-Naphthyl)methanol + NAD+ <=> 2-Naphthaldehyde + NADH + H+ (R06927, EC 1.1.1.1). Catalysed by alcohol dehydrogenase: adhA; S-(hydroxymethyl)glutathione dehydrogenase / alcohol dehydrogenase: adhC2; alcohol dehydrogenase, propanol-preferring: RSPO_c00351, RSPO_c01555.
- (2-Naphthyl)methanol => cis-1,2-Dihydroxy-1,2-dihydro-7-hydroxymethylnaphthalene. (2-Naphthyl)methanol + Oxygen + NADH + H+ <=> cis-1,2-Dihydroxy-1,2-dihydro-7-hydroxymethylnaphthalene + NAD+ (R06930, EC 1.14.12.12). Catalysed by naphthalene 1,2-dioxygenase ferredoxin component: RSPO_c02276; naphthalene 1,2-dioxygenase ferredoxin reductase component: RSPO_c02273.
- 2-Methylnaphthalene => cis-1,2-Dihydroxy-1,2-dihydro-7-methylnaphthalene. 2-Methylnaphthalene + Oxygen + NADH + H+ <=> cis-1,2-Dihydroxy-1,2-dihydro-7-methylnaphthalene + NAD+ (R06937, EC 1.14.12.12). Catalysed by naphthalene 1,2-dioxygenase ferredoxin component: RSPO_c02276; naphthalene 1,2-dioxygenase ferredoxin reductase component: RSPO_c02273.

Modules complete in this genome
- Salicylate degradation, salicylate => gentisate (M00638)
